Microbial metabolism in diverse environments - Candidatus Woesearchaeota archaeon NC_groundwater_85_Ag_S-0.1um_31_13
KEGG pathway war01120
Organism: Candidatus Woesearchaeota archaeon NC_groundwater_85_Ag_S-0.1um_31_13 (Prokaryotes > Archaea > Woesearchaeota > unclassified Woesearchaeota)
Projected from a reference pathway through KEGG orthologs, so not all of it need apply to this organism.
Only part of this genome's gene assignments is listed here.
Class: Pathway map

Reactions
Pyruvate <=> Acetyl-CoA. Pyruvate + CoA + NAD+ <=> Acetyl-CoA + CO2 + NADH + H+ (R00209, EC 1.2.1.104). Catalysed by pyruvate dehydrogenase E1 component subunit alpha: pdhA (HYS32_00685); pyruvate dehydrogenase E2 component (dihydrolipoyllysine-residue acetyltransferase): HYS32_00705.
L-Glutamate <=> L-Glutamyl-tRNA(Glu). tRNA(Glu) + L-Glutamate + ATP <=> L-Glutamyl-tRNA(Glu) + Diphosphate + AMP (R05578, EC 6.1.1.17). Catalysed by glutamyl-tRNA synthetase: gltX (HYS32_04570).
